E. coli iJR904 (bioasp/meneco-pp): Histidine metabolism
Organism: an organism or community that the file does not name
9 reactions.
The model file names no subsystems; reactions are grouped by the subsystem or pathway that their identifiers have in BiGG, VMH, KEGG or MetaCyc, so a group may be only a fragment of its pathway.

1. Histidinol-phosphatase, EC 3.1.3.15
   H2O + L-Histidinol phosphate → Phosphate + L-Histidinol  (cytosol)

2. Histidinol dehydrogenase, EC 1.1.1.23
   H2O + L-Histidinol + 2 NAD+ → 3 H+ + his-L + 2 NADH  (cytosol)

3. Phosphoribosylpyrophosphate synthetase, EC 2.7.6.1
   ATP C10H12N5O13P3 + Alpha-D-Ribose 5-phosphate ⇌ H+ + AMP C10H12N5O7P + 5-Phospho-alpha-D-ribose 1-diphosphate  (cytosol)

4. ATP phosphoribosyltransferase, EC 2.4.2.17
   ATP C10H12N5O13P3 + 5-Phospho-alpha-D-ribose 1-diphosphate → 1-(5-Phosphoribosyl)-ATP + Diphosphate  (cytosol)

5. Phosphoribosyl-ATP pyrophosphatase, EC 3.6.1.31
   H2O + 1-(5-Phosphoribosyl)-ATP → 1-(5-Phosphoribosyl)-AMP + H+ + Diphosphate  (cytosol)

6. Phosphoribosyl-AMP cyclohydrolase, EC 3.5.4.19
   H2O + 1-(5-Phosphoribosyl)-AMP → 1-(5-Phosphoribosyl)-5-[(5-phosphoribosylamino)methylideneamino]imidazole-4-carboxamide  (cytosol)

7. 1-(5-phosphoribosyl)-5-[(5-phosphoribosylamino)methylideneamino)imidazole-4-carboxamide isomerase, EC 5.3.1.16
   1-(5-Phosphoribosyl)-5-[(5-phosphoribosylamino)methylideneamino]imidazole-4-carboxamide ⇌ 5-[(5-phospho-1-deoxyribulos-1-ylamino)methylideneamino]-1-(5-phosphoribosyl)imidazole-4-carboxamide  (cytosol)

8. Imidazole-glycerol-3-phosphate synthase, EC 2.4.2.-, 4.1.3.-, 4.3.2.
   gln-L + 5-[(5-phospho-1-deoxyribulos-1-ylamino)methylideneamino]-1-(5-phosphoribosyl)imidazole-4-carboxamide → H+ + glu-L + D-erythro-1-(Imidazol-4-yl)glycerol 3-phosphate + 5-Amino-1-(5-Phospho-D-ribosyl)imidazole-4-carboxamide  (cytosol)

9. Imidazoleglycerol-phosphate dehydratase, EC 4.2.1.19
   D-erythro-1-(Imidazol-4-yl)glycerol 3-phosphate → 3-(Imidazol-4-yl)-2-oxopropyl phosphate + H2O  (cytosol)